De Novo Triacylglycerol Biosynthesis TG(18:3(6Z,9Z,12Z)/14:0/20:4(8Z,11Z,14Z,17Z)) (SMP0156831, PW158500)

Organism: Bos taurus
Category: Metabolite Pathway / Metabolic
Propagated by homology from SMP0024431

Reactions among these elements:
1. Dihydroxyacetone phosphate + NADH => Glycerol 3-phosphate + NAD; enzyme: Glycerol-3-phosphate dehydrogenase [NAD(+)], cytoplasmic (GPD1)
2. γ-Linolenoyl-CoA + Glycerol 3-phosphate => Coenzyme A + LysoPA(18:3(6Z,9Z,12Z)/0:0); enzyme: Glycerol-3-phosphate acyltransferase (GNPAT)
3. LysoPA(18:3(6Z,9Z,12Z)/0:0) + Tetradecanoyl-CoA  => Coenzyme A + PA(18:3(6Z,9Z,12Z)/14:0); enzyme: 1-Acyl-sn-glycerol-3-phosphate acyltransferase
4. PA(18:3(6Z,9Z,12Z)/14:0) + Water => DG(18:3(6Z,9Z,12Z)/14:0/0:0) + Phosphate; enzyme: Phosphatidate phosphatase
5. DG(18:3(6Z,9Z,12Z)/14:0/0:0) + Eicosatetraenoyl-CoA => TG(18:3(6Z,9Z,12Z)/14:0/20:4(8Z,11Z,14Z,17Z)) + Coenzyme A; enzyme: Diacylglycerol O-acyltransferase

Proteins:
Glycerol-3-phosphate dehydrogenase [NAD(+)], cytoplasmic (GPD1, Q5EA88)

Metabolites:
Coenzyme A; DG(18:3(6Z,9Z,12Z)/14:0/0:0); Dihydroxyacetone phosphate; Eicosatetraenoyl-CoA; Glycerol 3-phosphate; Hydrogen Ion; LysoPA(18:3(6Z,9Z,12Z)/0:0); NAD; NADH; PA(18:3(6Z,9Z,12Z)/14:0); Phosphate; Tetradecanoyl-CoA ; TG(18:3(6Z,9Z,12Z)/14:0/20:4(8Z,11Z,14Z,17Z)); Water; γ-Linolenoyl-CoA

Summary:
A triglyceride (TG, triacylglycerol, TAG, or triacylglyceride) is an ester derived from glycerol and three fatty acids. Triglycerides are the main constituents of body fat in humans and other animals, as well as vegetable fat. They are also present in the blood to enable the bidirectional transference of adipose fat and blood glucose from the liver, and are a major component of human skin oils. (Wikipedia) De novo biosynthesis of triglycerides is also known as the phosphatidic acid pathway, and it is mainly associated with the liver and adipose tissue. All membrane-localized enzymes are coloured dark green in the image. First, dihydroxyacetone phosphate (or glycerone phosphate) from glycolysis is used by the cytosolic enzyme glycerol-3-phosphate dehydrogenase [NAD(+)] to synthesize sn-glycerol 3-phosphate. Second, the mitochondrial outer membrane enzyme glycerol-3-phosphate acyltransferase esterifies an acyl-group to the sn-1 position of sn-glycerol 3-phosphate to form 1-acyl-sn-glycerol 3-phosphate (lysophosphatidic acid or LPA). The next three steps are localized to the endoplasmic reticulum membrane. The enzyme 1-acyl-sn-glycerol-3-phosphate acyltransferase converts LPA into phosphatidic acid (1,2-diacyl-sn-glycerol 3-phosphate) by esterifying an acyl-group to the sn-2 position of the glycerol backbone. Next, magnesium-dependent phosphatidate phosphatase catalyzes the conversion of phosphatidic acid into diacylglycerol. Last, the enzyme diacylglycerol O-acyltransferase synthesizes triacylglycerol from diacylglycerol and a fatty acyl-CoA.

References:
PMID 16305752, PMID 16276094, PMID 11860120, PMID 19393038, PMID 11827942, PMID 12077321